GCA_001077535.2 (dienerlab/2026_strain_course): glycine degradation (Stickland reaction)
Organism: an organism or community that the file does not name
3 reactions and 8 genes.

1. ATP:acetate phosphotransferase, EC 2.7.2.1
   ATP + Acetate <=> ADP + Acetylphosphate  (cytosol)
   Genes: CP011968_1_1121 or CP011968_1_1862

2. ATP:propanoate phosphotransferase, EC 2.7.2.15, 2.7.2.1
   ATP + Propionate <=> ADP + Propionyl phosphate  (cytosol)
   Genes: CP011968_1_1121 or CP011968_1_1862

3. acetyl-phosphate ammonia:thioredoxin disulfide oxidoreductase(glycine-forming), EC 1.21.4.2
   Phosphate + H+ + Glycine + trdrd => H2O + NH3 + Acetylphosphate + trdox  (cytosol)
   Genes: (CP011968_1_1688 or CP011968_1_1689 or CP011968_1_2302 or CP011968_1_2305) and (CP011968_1_2299 or CP011968_1_2300)

Genes: CP011968_1_1121, CP011968_1_1862, CP011968_1_1688, CP011968_1_1689, CP011968_1_2302, CP011968_1_2305, CP011968_1_2299, CP011968_1_2300